1120926.3 (emmamglass/ProbioticsAndWomensHealth): Arginine and proline metabolism
Organism: Acinetobacter gerneri DSM 14967 = CIP 107464 = MTCC 9824
30 reactions and 37 genes.
The model file names no subsystems; reactions are grouped by the subsystem or pathway that their identifiers have in BiGG, VMH, KEGG or MetaCyc, so a group may be only a fragment of its pathway.
Gene identifiers with a prefix, such as bxe:Bxe_A0172, appear to be sequence matches in KEGG and can belong to other species.

reaction | equation | compartment | EC | gene rule | PMID
4-Aminobutyraldehyde:NAD+ oxidoreductase | 4-Aminobutanal + H2O + NADP <-> GABA + NADPH + 2 H+ | cytosol | 1.2.1.3 | bxe:Bxe_A0172 or alc:OTEC02_08735 or rop:ROP_pROB01-04030 | -
1-pyrroline dehydrogenase | H2O + NAD + 4-Aminobutanal <-> NADH + 2 H+ + GABA | cytosol | 1.2.1.-, 1.2.1.19, 1.2.1.3 | bxe:Bxe_A0172 or alc:OTEC02_08735 or rop:ROP_pROB01-04030 | -
4-Guanidinobutanamide amidohydrolase | 4-Guanidinobutanamide + H2O -> 4-Guanidinobutanoate + NH3 | cytosol | 3.5.1.4 | lagg:B0E33_10030 or vei:Veis_0353 or aei:AOY20_04560 or ahl:AHTJS_07190 or adv:DJ533_11645 or aber:BSR55_11775 | -
Agmatinase | Agmatine + H2O -> Putrescine + Urea | cytosol | 3.5.3.11 | chy:CHY_0471 | -
Urea:carbon-dioxide ligase (ADP-forming) | Urea + ATP + H2CO3 <-> Allophanate + ADP + Phosphate + H+ | cytosol | 6.3.4.6 | awu:BEN71_13130 | -
Urea-1-carboxylate amidohydrolase | Allophanate + H2O + 3 H+ -> 2 CO2 + 2 NH3 | cytosol | 3.5.1.54 | acb:A1S_1269 or awu:BEN71_13110 or ndp:E2C04_14660 | -
Acetyl-Coa:Putrescine N-Acetyltransferase | Acetyl-CoA + Putrescine -> N-Acetylputrescine + CoA + H+ | cytosol | 2.3.1.57 | nac:AQV86_03815 or tmp:F9Y86_13360 | -
N-Acetylputrescine:oxygen | N-Acetylputrescine + H2O + O2 -> NH3 + H2O2 + N4-Acetylaminobutanal | cytosol | 1.4.3.4 | pll:I858_001785 or paek:D3873_12145 | -
N4-Acetylaminobutanal:NAD+ oxidoreductase | N4-Acetylaminobutanal + H2O + NAD <-> 4-Acetamidobutanoate + NADH + 2 H+ | cytosol | 1.2.1.3 | bxe:Bxe_A0172 or alc:OTEC02_08735 or rop:ROP_pROB01-04030 | -
rxn05124 | gamma-L-Glutamylputrescine + H2O + O2 -> gamma-glutamyl-gamma-butyraldehyde + NH3 + H2O2 | cytosol | 1.4.3.-, 1.4.3.M3 | bac:BamMC406_5161 | -
L-erythro-4-Hydroxyglutamate:2-oxoglutarate aminotransferase | (2S,4R)-2-amino-4-hydroxypentanedioate + 2-Oxoglutarate <-> (2R)-2-hydroxy-4-oxopentanedioate + L-Glutamate | cytosol | 2.6.1.1, 2.6.1.23 | adv:DJ533_07680 | -
Amino-Acid N-Acetyltransferase | Acetyl-CoA + L-Glutamate -> N-Acetyl-L-glutamate + CoA + H+ | cytosol | 2.3.1.1 | ome:OLMES_3980 or awu:BEN71_04310 or celh:GXP71_02145 or acib:ACBT_1510 or aex:Astex_3822 or achi:CDG60_00960 | -
ACETYLGLUTKIN-RXN | ATP + N-Acetyl-L-glutamate <-> n-acetylglutamyl-phosphate + ADP | cytosol | 2.7.2.8 | adv:DJ533_15220 | -
N-Acetyl-G-Glutamyl-Phosphate Reductase, Irreversible, Mitochondrial | NADPH + H+ + n-acetylglutamyl-phosphate <-> 2-Acetamido-5-oxopentanoate + NADP + Phosphate | cytosol | 1.2.1.38 | adv:DJ533_10425 | -
2-N-acetyl-L-ornithine:2-oxoglutarate 5-aminotransferase | 2-Oxoglutarate + N-Acetylornithine <-> L-Glutamate + 2-Acetamido-5-oxopentanoate | cytosol | 2.6.1.11 | awu:BEN71_08100 | -
2-N-acetyl-L-ornithine:L-glutamate N-acetyltransferase | N-Acetylornithine + L-Glutamate <-> Ornithine + N-Acetyl-L-glutamate | cytosol | 2.3.1.35 | awu:BEN71_04310 | -
Carbamoyl-phosphate:L-ornithine carbamoyltransferase | Ornithine + Carbamoylphosphate -> Citrulline + Phosphate + H+ | cytosol | 2.1.3.3 | adv:DJ533_08335 | -
N-acetyl-L-citrulline amidohydrolase | N-Acetyl-L-citrulline + H2O <-> Acetate + Citrulline | cytosol | 3.5.1.16 | rci:RCIX906 | -
2-N-acetyl-L-ornithine amidohydrolase | H2O + N-Acetylornithine <-> Acetate + Ornithine | cytosol | 3.5.1.14, 3.5.1.16 | rci:RCIX906 | -
L-Ornithine Ammonia-Lyase (Cyclizing; L-Proline-Forming) | Ornithine -> L-Proline + NH3 | cytosol | 4.3.1.12 | car:cauri_1343 | -
1-pyrroline-5-carboxylate reductase | NADP + L-Proline <-> NADPH + 2 H+ + 1-Pyrroline-5-carboxylate | cytosol | 1.5.1.2 | adv:DJ533_16015 | -
1-pyrroline-5-carboxylate reductase | NAD + L-Proline <-> NADH + 2 H+ + 1-Pyrroline-5-carboxylate | cytosol | 1.5.1.2 | adv:DJ533_16015 | -
Ornithine Decarboxylase | Ornithine + H+ -> CO2 + Putrescine | cytosol | 4.1.1.17 | nsh:GXM_10276 | -
ATP-L-glutamate 5-phosphotransferase | ATP + L-Glutamate <-> L-Glutamyl 5-phosphate + ADP | cytosol | 2.7.2.11 | ano:RR32_05140 | -
Glutamate-5-Semialdehyde Dehydrogenase, Glyoxysome | NADPH + H+ + L-Glutamyl 5-phosphate -> L-Glutamate5-semialdehyde + NADP + Phosphate | cytosol | 1.2.1.41 | awu:BEN71_03525 | -
L-Glutamate 5-semialdehyde:NAD+ oxidoreductase | H2O + NAD + L-Glutamate5-semialdehyde <-> NADH + L-Glutamate + 2 H+ | cytosol | 1.2.1.88, 1.5.1.12 | agu:AS4_23840 | -
L-erythro-4-Hydroxyglutamate:NAD+ oxidoreductase | 4-Hydroxy-L-glutamate + NADH + 2 H+ <-> L-4-Hydroxyglutamatesemialdehyde + H2O + NAD | cytosol | 1.5.1.12, 1.5.99.8 | agu:AS4_23840 | -
HPROa | trans-4-Hydroxy-L-proline + NAD <-> 3-Hydroxy-L-1-pyrroline-5-carboxylate + NADH + 2 H+ | cytosol | 1.5.1.2 | adv:DJ533_16015 | -
L-hydroxyproline dehydrogenase (NADP) | NADP + trans-4-Hydroxy-L-proline <-> NADPH + 2 H+ + 3-Hydroxy-L-1-pyrroline-5-carboxylate | cytosol | 1.5.1.2 | adv:DJ533_16015 | -
L-Arginine iminohydrolase | H2O + L-Arginine -> NH3 + Citrulline | cytosol | 3.5.3.6 | - | -

Genes: awu:BEN71_13130, ome:OLMES_3980, awu:BEN71_04310, celh:GXP71_02145, acib:ACBT_1510, aex:Astex_3822, achi:CDG60_00960, adv:DJ533_15220, adv:DJ533_10425, bxe:Bxe_A0172, alc:OTEC02_08735, rop:ROP_pROB01-04030, adv:DJ533_08335, lagg:B0E33_10030, vei:Veis_0353, aei:AOY20_04560, ahl:AHTJS_07190, adv:DJ533_11645, aber:BSR55_11775, chy:CHY_0471, pll:I858_001785, paek:D3873_12145, bac:BamMC406_5161, acb:A1S_1269, awu:BEN71_13110, ndp:E2C04_14660, adv:DJ533_07680, car:cauri_1343, rci:RCIX906, ano:RR32_05140, awu:BEN71_03525, agu:AS4_23840, awu:BEN71_08100, adv:DJ533_16015, nsh:GXM_10276, nac:AQV86_03815, tmp:F9Y86_13360